Yoonia_vestfoldensis (zimmermann-kogadeeva-group/Practical_Metabolic_modelling): Fatty acid activation
Organism: Yoonia vestfoldensis
7 reactions and 2 genes.
The model file names no subsystems; reactions are grouped by the subsystem or pathway that their identifiers have in BiGG, VMH, KEGG or MetaCyc, so a group may be only a fragment of its pathway.

reaction | equation | compartment | EC | gene rule | PMID
FACOAL160: Fatty acid  CoA ligase  hexadecanoate | ATP + CoA + Hexadecanoate (n-C16:0) => AMP + Palmitoyl-CoA (n-C16:0CoA) + Diphosphate | cytosol | 6.2.1.3 | 314232_SAMN02436109_GCA_000152785_01580 or 314232_SAMN02436109_GCA_000152785_01813 | -
FACOAL161: Fatty acid  CoA ligase  hexadecenoate | ATP + CoA + Hexadecenoate (n-C16:1) => AMP + Hexadecenoyl-CoA (n-C16:1CoA) + Diphosphate | cytosol | - | 314232_SAMN02436109_GCA_000152785_01580 or 314232_SAMN02436109_GCA_000152785_01813 | -
FACOAL180: Fatty acid  CoA ligase  octadecanoate | ATP + CoA + Octadecanoate (n-C18:0) => AMP + Diphosphate + Stearoyl-CoA (n-C18:0CoA) | cytosol | 6.2.1.3 | 314232_SAMN02436109_GCA_000152785_01813 | -
FACOAL181: Fatty acid  CoA ligase  octadecenoate | ATP + CoA + Octadecenoate (n-C18:1) => AMP + Octadecenoyl-CoA (n-C18:1CoA) + Diphosphate | cytosol | - | 314232_SAMN02436109_GCA_000152785_01580 or 314232_SAMN02436109_GCA_000152785_01813 | -
FACOAL1812: Fatty-acid--CoA ligase | ATP + CoA + Vaccenic acid => AMP + Diphosphate + Vaccenyl coenzyme A | cytosol | - | 314232_SAMN02436109_GCA_000152785_01813 | -
FACOAL1821: Linoleic acid:CoA ligase (AMP-forming) | ATP + CoA + Linoleic acid (all cis C18:2) n-6 => AMP + Linoleic coenzyme A + Diphosphate | cytosol | 6.2.1.3 | 314232_SAMN02436109_GCA_000152785_01813 | -
FACOAL80: Fatty-acid--CoA ligase (octanoate) | ATP + CoA + Octanoate (n-C8:0) => AMP + Octanoyl-CoA (n-C8:0CoA) + Diphosphate | cytosol | 6.2.1.3 | 314232_SAMN02436109_GCA_000152785_01813 | -

Genes: 314232_SAMN02436109_GCA_000152785_01580, 314232_SAMN02436109_GCA_000152785_01813